Path2Models BMID000000140777: Chloroalkane and chloroalkene degradation
Organism: Mycobacterium bovis (strain ATCC BAA-935 / AF2122/97)
8 reactions and 14 genes.
The model assigns no subsystems; reactions are grouped by the KEGG pathway of their KEGG reaction, so a group may be only a fragment of its pathway. Arrows are two-way because the pipeline did not curate directions.

- H2O + (E)-1,3-dichloropropene ⇌ H(+) + Cl(-) + 3-chloroprop-2-en-1-ol in the intracellular. trans-1,3-Dichloropropene chlorohydrolase (EC 3.8.1.5), encoded by Mb1864c or Mb2318 or Mb2610.
- H(+) + NADH(2-) + trans-3-Chloroallyl aldehyde ⇌ 3-chloroprop-2-en-1-ol + NAD(+) in the intracellular. trans-3-Chloro-2-propene-1-ol:NAD+ oxidoreductase (EC 1.1.1.1), encoded by Mb0167c or Mb0784c or Mb1557 or Mb1893 or Mb3113.
- H(+) + NADH(2-) + cis-3-Chloroallyl aldehyde ⇌ cis-3-chloroprop-2-en-1-ol + NAD(+) in the intracellular. cis-3-chloro-2-propene-1-ol:NAD+ oxidoreductase (EC 1.1.1.1), encoded by Mb0167c or Mb0784c or Mb1557 or Mb1893 or Mb3113.
- H2O + (Z)-1,3-dichloropropene ⇌ H(+) + Cl(-) + cis-3-chloroprop-2-en-1-ol in the intracellular. cis-1,3-Dichloropropene chlorohydrolase (EC 3.8.1.5), encoded by Mb1864c or Mb2318 or Mb2610.
- H2O + 1,2-dichloroethane ⇌ H(+) + 2-chloroethanol + Cl(-) in the intracellular. 1,2-Dichloroethane halidohydrolase (EC 3.8.1.5), encoded by Mb1864c or Mb2318 or Mb2610.
- 2 H(+) + NADH(2-) + chloroacetate ⇌ chloroacetaldehyde + H2O + NAD(+) in the intracellular. Chloroacetaldehyde:NAD+ oxidoreductase (EC 1.2.1.-, 1.2.1.3), encoded by Mb0152 or Mb0228c or Mb0467 or Mb0791 or Mb2883c or Mb3321.
- H2O + trans-3-Chloroallyl aldehyde ⇌ 2 H(+) + 3-chloroacrylate in the intracellular. R05237 (EC 1.2.1.3), encoded by Mb0152 or Mb0228c or Mb0467 or Mb0791 or Mb2883c or Mb3321.
- H2O + cis-3-Chloroallyl aldehyde ⇌ 2 H(+) + cis-3-Chloroacrylic acid in the intracellular. R05238 (EC 1.2.1.3), encoded by Mb0152 or Mb0228c or Mb0467 or Mb0791 or Mb2883c or Mb3321.